One subsystem of Path2Models BMID000000142675, a genome-scale metabolic model of Propionibacterium propionicum (strain F0230a): 21 reactions and 21 genes.
The model assigns no subsystems; reactions are grouped by the KEGG pathway of their KEGG reaction, so a group may be only a fragment of its pathway. Arrows are two-way because the pipeline did not curate directions.

reaction | equation | compartment | EC | gene rule | PMID
R07600 | H(+) + [Dihydrolipoyllysine-residue (2-methylpropanoyl)transferase] S-(2-methylpropanoyl)dihydrolipoyllysine + Thiamine diphosphate <=> 2-Methyl-1-hydroxypropyl-TPP + Enzyme N6-(lipoyl)lysine | intracellular | 1.2.4.4 | HMPREF9154_0646 | -
R07599 | 2 H(+) + 3-methyl-2-oxobutanoate + Thiamine diphosphate <=> CO(2) + 2-Methyl-1-hydroxypropyl-TPP | intracellular | 1.2.4.4 | HMPREF9154_0646 | -
R07603 | 2 H(+) + (S)-3-methyl-2-oxovalerate + Thiamine diphosphate <=> CO(2) + 2-Methyl-1-hydroxybutyl-TPP | intracellular | 1.2.4.4 | HMPREF9154_0646 or HMPREF9154_0645 or HMPREF9154_1580 or HMPREF9154_2102 | -
R07604 | H(+) + [Dihydrolipoyllysine-residue (2-methylpropanoyl)transferase] S-(2-methylbutanoyl)dihydrolipoyllysine + Thiamine diphosphate <=> 2-Methyl-1-hydroxybutyl-TPP + Enzyme N6-(lipoyl)lysine | intracellular | 1.2.4.4 | HMPREF9154_0646 or HMPREF9154_0645 or HMPREF9154_1580 or HMPREF9154_2102 | -
enzyme N6-(dihydrolipoyl)lysine:NAD+ oxidoreductase | H(+) + NADH(2-) + Enzyme N6-(lipoyl)lysine <=> dihydrolipoylprotein + NAD(+) | intracellular | 1.8.1.4 | HMPREF9154_0645 or HMPREF9154_1580 or HMPREF9154_2102 or HMPREF9154_1400 or HMPREF9154_2104 or HMPREF9154_2382 or HMPREF9154_2383 or HMPREF9154_0646 or HMPREF9154_0326 or HMPREF9154_0327 or HMPREF9154_0328 or HMPREF9154_0644 or HMPREF9154_1491 | -
(S)-2-methylbutanoyl-CoA:enzyme N6-(dihydrolipoyl)lysine S-(2-methylbutanoyl)transferase | dihydrolipoylprotein + 2-methylbutanoyl-CoA <=> CoA + [Dihydrolipoyllysine-residue (2-methylpropanoyl)transferase] S-(2-methylbutanoyl)dihydrolipoyllysine | intracellular | 2.3.1.168 | HMPREF9154_0645 or HMPREF9154_0646 or HMPREF9154_1580 or HMPREF9154_2102 | -
(S)-Methylmalonate semialdehyde:NAD+ oxidoreductase (CoA-propanoylating) | CoA + NAD(+) + (S)-methylmalonate semialdehyde <=> NADH(2-) + CO(2) + propionyl-CoA(4-) | intracellular | 1.2.1.27 | HMPREF9154_0205 | -
R07601 | 2 H(+) + 4-methyl-2-oxopentanoate + Thiamine diphosphate <=> CO(2) + 3-Methyl-1-hydroxybutyl-TPP | intracellular | 1.2.4.4 | HMPREF9154_0646 | -
R07602 | H(+) + [Dihydrolipoyllysine-residue (2-methylpropanoyl)transferase] S-(3-methylbutanoyl)dihydrolipoyllysine + Thiamine diphosphate <=> 3-Methyl-1-hydroxybutyl-TPP + Enzyme N6-(lipoyl)lysine | intracellular | 1.2.4.4 | HMPREF9154_0646 | -
L-leucine:NAD+ oxidoreductase (deaminating) | H(+) + NADH(2-) + NH4(+) + 4-methyl-2-oxopentanoate <=> L-leucine zwitterion + H2O + NAD(+) | intracellular | 1.4.1.9 | HMPREF9154_2147 or HMPREF9154_3102 | -
L-Leucine:2-oxoglutarate aminotransferase | 4-methyl-2-oxopentanoate + L-glutamate <=> L-leucine zwitterion + 2-oxoglutarate | intracellular | 2.6.1.42, 2.6.1.6, 2.6.1.67 | HMPREF9154_2147 or HMPREF9154_3102 | -
L-Valine:2-oxoglutarate aminotransferase | 3-methyl-2-oxobutanoate + L-glutamate <=> L-valine zwitterion + 2-oxoglutarate | intracellular | 2.6.1.42, 2.6.1.6 | HMPREF9154_2147 or HMPREF9154_3102 | -
L-Isoleucine:2-oxoglutarate aminotransferase | 2-oxoglutarate + L-isoleucine zwitterion <=> (S)-3-methyl-2-oxovalerate + L-glutamate | intracellular | 2.6.1.42, 2.6.1.67 | HMPREF9154_2147 or HMPREF9154_3102 | -
L-Isoleucine:oxygen oxidoreductase (deaminating) | H2O + L-isoleucine zwitterion + dioxygen <=> NH4(+) + hydrogen peroxide + (S)-3-methyl-2-oxovalerate | intracellular | 1.4.3.2 | HMPREF9154_2147 or HMPREF9154_3102 | -
L-Valine:NAD+ oxidoreductase(deaminating) | H(+) + NADH(2-) + NH4(+) + 3-methyl-2-oxobutanoate <=> L-valine zwitterion + H2O + NAD(+) | intracellular | 1.4.1.23, 1.4.1.9 | HMPREF9154_2147 or HMPREF9154_3102 | -
Propanoyl-CoA:carbon-dioxide ligase (ADP-forming) | H(+) + (S)-methylmalonyl-CoA(5-) + ADP + phosphate <=> ATP + bicarbonate + propionyl-CoA(4-) | intracellular | 6.4.1.3 | HMPREF9154_0943 | -
3-Hydroxyisopentyl-CoA hydro-lyase | H2O + 3-methylbut-2-enoyl-CoA <=> 3-hydroxyisovaleryl-CoA | intracellular | 4.2.1.17 | HMPREF9154_3171 | -
(2S,3S)-3-Hydroxy-2-methylbutanoyl-CoA hydro-liase | H2O + 2-methylbut-2-enoyl-CoA <=> (2S,3S)-3-hydroxy-2-methylbutanoyl-CoA(4-) | intracellular | 4.2.1.17 | HMPREF9154_3171 | -
(R)-Methylmalonyl-CoA CoA-carbonylmutase | succinyl-CoA(5-) <=> (R)-methylmalonyl-CoA(5-) | intracellular | 5.4.99.2 | HMPREF9154_0412 or HMPREF9154_0413 | -
Methylmalonyl-CoA epimerase | (R)-methylmalonyl-CoA(5-) <=> (S)-methylmalonyl-CoA(5-) | intracellular | 5.1.99.1 | HMPREF9154_1431 | -
(S)-3-Hydroxyisobutyryl-CoA hydro-lyase | H2O + methacrylyl-CoA <=> (S)-3-hydroxyisobutyryl-CoA | intracellular | 4.2.1.17 | HMPREF9154_3171 | -

Subsystem: Valine, leucine and isoleucine degradation